AGORA2 Cutibacterium acnes HL110PA4: Sulfur metabolism
Organism: Cutibacterium acnes HL110PA4
6 reactions and 10 genes.

reaction | equation | compartment | EC | gene rule | PMID
S-Alkyl-L-cysteine S-oxide alkyl-sulfenate-lyase | S-Alkyl-L-cysteine S-oxide ⇌ 2-aminoacrylic acid + Alkyl sulfenate | cytosol | - | WP_075261060.1 or WP_002521867.1 | -
thiol-containing-reductant:hydroperoxide oxidoreductase | 2 Aryl thiol + Hydroperoxide ⇌ H2O + alcohol + Oxidized thiol-containing reductant (R-S-S-R) | cytosol | - | WP_002514430.1 or WP_002522173.1 or WP_002512661.1 | -
2-mercaptoethanesulfonate,acetoacetate:NADP+ oxidoreductase | Acetoacetate + Coenzyme M + NADP+ ⇌ CO2 + NADPH + 2-(2-Oxopropylthio)ethanesulfonate | cytosol | - | WP_002512657.1 | -
S-Methyl-3-phospho-1-thio-D-glycerate phosphohydrolase | H2O + S-Methyl-3-phospho-1-thio-D-glycerate ⇌ H+ + S-Methyl-1-thio-D-glycerate + phosphate | cytosol | - | HMPREF9578_RS05870 | -
Thioredoxin reductase (EC 1.8.1.9) | H+ + NADPH + Oxidized thioredoxin ⇌ NADP+ + Reduced thioredoxin | cytosol | 1.8.1.9 | HMPREF9578_RS05930 | -
Thiosulfate thiol sulfurtransferase | 2 Reduced glutathione + thiosulfate(2-) ⇌ Oxidized glutathione + Hydrogen sulfide + Sulfite | cytosol | - | WP_002514360.1 or HMPREF9578_RS08185 | -